Biosynthesis of cofactors - Providencia manganoxydans (part 2 of 2)
KEGG pathway pmag01240
Organism: Providencia manganoxydans (Prokaryotes > Bacteria > Enterobacteria > Providencia)
Projected from a reference pathway through KEGG orthologs, so not all of it need apply to this organism.
Only part of this genome's gene assignments is listed here.

Pyridoxal phosphate biosynthesis, erythrose-4P => pyridoxal-P (module M00124, complete in this genome)
6. 3-Amino-2-oxopropyl phosphate => Pyridoxine phosphate. 3-Amino-2-oxopropyl phosphate + 1-Deoxy-D-xylulose 5-phosphate <=> Pyridoxine phosphate + Orthophosphate + 2 H2O (R05838, EC 2.6.99.2). Catalysed by pyridoxine 5-phosphate synthase: pdxJ (JI723_07170).
7. Pyridoxine phosphate => Pyridoxal phosphate. Pyridoxine phosphate + Oxygen <=> Hydrogen peroxide + Pyridoxal phosphate (R00278, EC 1.4.3.5). Catalysed by pyridoxamine 5'-phosphate oxidase: pdxH (JI723_11590).

Pyrimidine ribonucleotide biosynthesis, UMP => UDP/UTP,CDP/CTP (module M00052, complete in this genome)
1. UMP <=> UDP. ATP + UMP <=> ADP + UDP (R00158, EC 2.7.4.22). Catalysed by uridylate kinase: pyrH (JI723_15740).
2. UDP <=> UTP. ATP + UDP <=> ADP + UTP (R00156, EC 2.7.4.6). Catalysed by nucleoside-diphosphate kinase: ndk (JI723_07365).
3. UTP => CTP. ATP + UTP + Ammonia <=> ADP + Orthophosphate + CTP (R00571, EC 6.3.4.2). Catalysed by CTP synthase: pyrG (JI723_05515). Alternatively: ATP + UTP + L-Glutamine + H2O <=> ADP + Orthophosphate + CTP + L-Glutamate (R00573, EC 6.3.4.2). Catalysed by CTP synthase: pyrG.
4. CTP <=> CDP. ATP + CDP <=> ADP + CTP (R00570, EC 2.7.4.6). Catalysed by nucleoside-diphosphate kinase: ndk.

Coenzyme A biosynthesis, pantothenate => CoA (module M00120, complete in this genome)
1. Pantothenate => D-4'-Phosphopantothenate. ATP + Pantothenate <=> ADP + D-4'-Phosphopantothenate (R03018, EC 2.7.1.33). Catalysed by type I pantothenate kinase: coaA (JI723_19085).
2. D-4'-Phosphopantothenate => (R)-4'-Phosphopantothenoyl-L-cysteine. CTP + D-4'-Phosphopantothenate + L-Cysteine <=> CMP + Diphosphate + (R)-4'-Phosphopantothenoyl-L-cysteine (R04231, EC 6.3.2.5). Catalysed by phosphopantothenoylcysteine decarboxylase / phosphopantothenate---cysteine ligase: coaBC (JI723_19595).
3. (R)-4'-Phosphopantothenoyl-L-cysteine => Pantetheine 4'-phosphate. (R)-4'-Phosphopantothenoyl-L-cysteine <=> Pantetheine 4'-phosphate + CO2 (R03269, EC 4.1.1.36). Catalysed by phosphopantothenoylcysteine decarboxylase / phosphopantothenate---cysteine ligase: coaBC.
4. Pantetheine 4'-phosphate => Dephospho-CoA. ATP + Pantetheine 4'-phosphate <=> Diphosphate + Dephospho-CoA (R03035, EC 2.7.7.3). Catalysed by pantetheine-phosphate adenylyltransferase: coaD (JI723_19535).
5. Dephospho-CoA => CoA. ATP + Dephospho-CoA <=> ADP + CoA (R00130, EC 2.7.1.24). Catalysed by dephospho-CoA kinase: coaE (JI723_06385).

Biotin biosynthesis, pimeloyl-ACP/CoA => biotin (module M00123, complete in this genome)
1. Pimeloyl-[acyl-carrier protein] => 8-Amino-7-oxononanoate. Pimeloyl-[acyl-carrier protein] + L-Alanine <=> 8-Amino-7-oxononanoate + Acyl-carrier protein + CO2 (R10124, EC 2.3.1.47). Catalysed by 8-amino-7-oxononanoate synthase: bioF (JI723_14835).
2. New starting compound: Pimeloyl-CoA => 8-Amino-7-oxononanoate. Pimeloyl-CoA + L-Alanine <=> 8-Amino-7-oxononanoate + CoA + CO2 (R03210, EC 2.3.1.47). Catalysed by 8-amino-7-oxononanoate synthase: bioF.
3. 8-Amino-7-oxononanoate => 7,8-Diaminononanoate. S-Adenosyl-L-methionine + 8-Amino-7-oxononanoate <=> S-Adenosyl-4-methylthio-2-oxobutanoate + 7,8-Diaminononanoate (R03231, EC 2.6.1.62). Catalysed by adenosylmethionine---8-amino-7-oxononanoate aminotransferase: bioA (JI723_14845).
4. 7,8-Diaminononanoate => Dethiobiotin. ATP + 7,8-Diaminononanoate + CO2 <=> ADP + Orthophosphate + Dethiobiotin (R03182, EC 6.3.3.3). Catalysed by dethiobiotin synthetase: bioD (JI723_10060), bioD (JI723_14825).
5. Dethiobiotin => Biotin. Dethiobiotin + Sulfur donor + 2 S-Adenosyl-L-methionine + 2 e- + 2 H+ <=> Biotin + 2 L-Methionine + 2 5'-Deoxyadenosine (R01078, EC 2.8.1.6). Catalysed by biotin synthase: bioB (JI723_14840).

Molybdenum cofactor biosynthesis, GTP => molybdenum cofactor (module M00880, complete in this genome)
1. GTP => (8S)-3',8-Cyclo-7,8-dihydroguanosine 5'-triphosphate. GTP + S-Adenosyl-L-methionine + Reduced acceptor <=> (8S)-3',8-Cyclo-7,8-dihydroguanosine 5'-triphosphate + 5'-Deoxyadenosine + L-Methionine + Acceptor (R09394, EC 4.1.99.22). Catalysed by GTP 3',8-cyclase: moaA (JI723_14790).
2. (8S)-3',8-Cyclo-7,8-dihydroguanosine 5'-triphosphate => Precursor Z. (8S)-3',8-Cyclo-7,8-dihydroguanosine 5'-triphosphate + H2O <=> Precursor Z + Diphosphate (R11372, EC 4.6.1.17). Catalysed by cyclic pyranopterin monophosphate synthase: moaC (JI723_14785).
3. Precursor Z => Molybdopterin. Precursor Z + 2 Thiocarboxy-[sulfur-carrier protein] <=> Molybdopterin + 2 Sulfur-carrier protein (R09395, EC 2.8.1.12). Catalysed by molybdopterin synthase catalytic subunit: moaE (JI723_14775).
4. Molybdopterin => Adenylated molybdopterin. ATP + Molybdopterin <=> Diphosphate + Adenylated molybdopterin (R09726, EC 2.7.7.75). Catalysed by molybdopterin adenylyltransferase: mog (JI723_03590).
5. Adenylated molybdopterin => Molybdoenzyme molybdenum cofactor. Adenylated molybdopterin + Molybdate <=> Molybdoenzyme molybdenum cofactor + AMP + H2O (R09735, EC 2.10.1.1). Catalysed by molybdopterin molybdotransferase: moeA (JI723_14675).

Pantothenate biosynthesis, valine/L-aspartate => pantothenate (module M00119, complete in this genome)
1. L-Valine <=> 3-Methyl-2-oxobutanoic acid. Reaction R01214.
2. 3-Methyl-2-oxobutanoic acid => 2-Dehydropantoate. 5,10-Methylenetetrahydrofolate + 3-Methyl-2-oxobutanoic acid + H2O <=> Tetrahydrofolate + 2-Dehydropantoate (R01226, EC 2.1.2.11). Catalysed by 3-methyl-2-oxobutanoate hydroxymethyltransferase: panB (JI723_05410).
3. 2-Dehydropantoate => (R)-Pantoate. (R)-Pantoate + NADP+ <=> 2-Dehydropantoate + NADPH + H+ (R02472, EC 1.1.1.169). Catalysed by 2-dehydropantoate 2-reductase: panE (JI723_03905).
4. New starting compound: L-Aspartate => beta-Alanine. L-Aspartate <=> beta-Alanine + CO2 (R00489, EC 4.1.1.11). Catalysed by aspartate 1-decarboxylase: panD (JI723_05400).
5. (R)-Pantoate + beta-Alanine => Pantothenate. ATP + (R)-Pantoate + beta-Alanine <=> AMP + Diphosphate + Pantothenate (R02473, EC 6.3.2.1). Catalysed by pantoate--beta-alanine ligase: panC (JI723_05405).

Lipoic acid biosynthesis, plants and bacteria, octanoyl-ACP => dihydrolipoyl-E2/H (module M00881, complete in this genome)
1. Octanoyl-[acp] => [Lipoyl-carrier protein E2]-N6-octanoyl-L-lysine. Octanoyl-[acp] + Lipoyl-carrier protein E2 <=> [Lipoyl-carrier protein E2]-N6-octanoyl-L-lysine + Acyl-carrier protein (R12427, EC 2.3.1.181). Catalysed by lipoyl(octanoyl) transferase: lipB (JI723_15460).
2. [Lipoyl-carrier protein E2]-N6-octanoyl-L-lysine => Enzyme N6-(dihydrolipoyl)lysine. [Lipoyl-carrier protein E2]-N6-octanoyl-L-lysine + [Fe-S] cluster scaffold protein carrying a [4Fe-4S]2+ cluster + 2 S-Adenosyl-L-methionine + 2 Reduced [2Fe-2S] ferredoxin + 8 H+ <=> Enzyme N6-(dihydrolipoyl)lysine + [Fe-S] cluster scaffold protein + 2 Hydrogen sulfide + 4 Fe2+ + 2 L-Methionine + 2 5'-Deoxyadenosine + 2 Oxidized [2Fe-2S] ferredoxin (R12423, EC 2.8.1.8). Catalysed by lipoyl synthase: lipA (JI723_15465).
3. From the substrate of step 1: Octanoyl-[acp] => [Glycine cleavage system H]-N6-octanoyl-L-lysine. Octanoyl-[acp] + Glycine cleavage system H <=> [Glycine cleavage system H]-N6-octanoyl-L-lysine + Acyl-carrier protein (R12428, EC 2.3.1.181). Catalysed by lipoyl(octanoyl) transferase: lipB.
4. [Glycine cleavage system H]-N6-octanoyl-L-lysine => Dihydrolipoylprotein. [Glycine cleavage system H]-N6-octanoyl-L-lysine + [Fe-S] cluster scaffold protein carrying a [4Fe-4S]2+ cluster + 2 S-Adenosyl-L-methionine + 2 Reduced [2Fe-2S] ferredoxin + 8 H+ <=> Dihydrolipoylprotein + [Fe-S] cluster scaffold protein + 2 Hydrogen sulfide + 4 Fe2+ + 2 L-Methionine + 2 5'-Deoxyadenosine + 2 Oxidized [2Fe-2S] ferredoxin (R12424, EC 2.8.1.8). Catalysed by lipoyl synthase: lipA.

Adenine ribonucleotide biosynthesis, IMP => ADP,ATP (module M00049, complete in this genome)
1. IMP => N6-(1,2-Dicarboxyethyl)-AMP. Reaction R01135.
2. N6-(1,2-Dicarboxyethyl)-AMP => AMP. N6-(1,2-Dicarboxyethyl)-AMP <=> Fumarate + AMP (R01083, EC 4.3.2.2). Catalysed by adenylosuccinate lyase: purB (JI723_08950).
3. AMP => ADP. ATP + AMP <=> 2 ADP (R00127, EC 2.7.4.3). Catalysed by adenylate kinase: adk (JI723_05610).
4. ADP => ATP. ATP + NDP <=> ADP + Nucleoside triphosphate (R00331, EC 2.7.4.6). Catalysed by nucleoside-diphosphate kinase: ndk.

Glutathione biosynthesis, glutamate => glutathione (module M00118, complete in this genome)
1. L-Glutamate => gamma-L-Glutamyl-L-cysteine. ATP + L-Glutamate + L-Cysteine <=> ADP + Orthophosphate + gamma-L-Glutamyl-L-cysteine (R00894, EC 6.3.2.2). Catalysed by glutamate---cysteine ligase: JI723_04835.
2. gamma-L-Glutamyl-L-cysteine => Glutathione. ATP + gamma-L-Glutamyl-L-cysteine + Glycine <=> ADP + Orthophosphate + Glutathione (R00497, EC 6.3.2.3). Catalysed by glutathione synthase: gshB (JI723_04620).

Siroheme biosynthesis, glutamyl-tRNA => siroheme (module M00846, partly present)
1. L-Glutamyl-tRNA(Glu) => (S)-4-Amino-5-oxopentanoate. Reaction R04109 (hemA), as in step 2 of module M00121.
2. (S)-4-Amino-5-oxopentanoate => 5-Aminolevulinate. Reaction R02272 (hemL), as in step 3 of module M00121.
3. 5-Aminolevulinate => Porphobilinogen. Reaction R00036 (hemB), as in step 4 of module M00121.
4. Porphobilinogen => Hydroxymethylbilane. Reaction R00084 (hemC), as in step 5 of module M00121.
5. Hydroxymethylbilane => Uroporphyrinogen III. Reaction R03165.
6. Uroporphyrinogen III => Precorrin 2. 2 S-Adenosyl-L-methionine + Uroporphyrinogen III <=> 2 S-Adenosyl-L-homocysteine + Precorrin 2 (R03194, EC 2.1.1.107). Catalysed by uroporphyrin-III C-methyltransferase / precorrin-2 dehydrogenase / sirohydrochlorin ferrochelatase: cobA (JI723_05030); uroporphyrin-III C-methyltransferase: hemX (JI723_18640).
7. Precorrin 2 => Sirohydrochlorin. Precorrin 2 + NAD+ <=> Sirohydrochlorin + NADH + H+ (R03947, EC 1.3.1.76). Catalysed by uroporphyrin-III C-methyltransferase / precorrin-2 dehydrogenase / sirohydrochlorin ferrochelatase: cobA.
8. Sirohydrochlorin => Siroheme. Siroheme + 2 H+ <=> Fe2+ + Sirohydrochlorin (R02864, EC 4.99.1.4). Catalysed by uroporphyrin-III C-methyltransferase / precorrin-2 dehydrogenase / sirohydrochlorin ferrochelatase: cobA.

De novo pyrimidine biosynthesis, glutamine (+ PRPP) => UMP (module M00051, partly present)
1. L-Glutamine => Carbamoyl phosphate. 2 ATP + L-Glutamine + HCO3- + H2O <=> 2 ADP + Orthophosphate + L-Glutamate + Carbamoyl phosphate (R00575, EC 6.3.5.5). Catalysed by carbamoyl-phosphate synthase large subunit: carB (JI723_03670); carbamoyl-phosphate synthase small subunit: carA (JI723_03665).
2. Carbamoyl phosphate => N-Carbamoyl-L-aspartate. Carbamoyl phosphate + L-Aspartate <=> Orthophosphate + N-Carbamoyl-L-aspartate (R01397, EC 2.1.3.2). Catalysed by aspartate carbamoyltransferase catalytic subunit: pyrB (JI723_17955).
3. N-Carbamoyl-L-aspartate => (S)-Dihydroorotate. Reaction R01993.
4. (S)-Dihydroorotate => Orotate. (S)-Dihydroorotate + Quinone <=> Orotate + Hydroquinone (R01868, EC 1.3.5.2). Catalysed by dihydroorotate dehydrogenase: pyrD (JI723_13615).
5. Orotate + 5-Phospho-alpha-D-ribose 1-diphosphate => Orotidine 5'-phosphate. Orotidine 5'-phosphate + Diphosphate <=> Orotate + 5-Phospho-alpha-D-ribose 1-diphosphate (R01870, EC 2.4.2.10). Catalysed by orotate phosphoribosyltransferase: pyrE (JI723_19610).
6. Orotidine 5'-phosphate => UMP. Orotidine 5'-phosphate <=> UMP + CO2 (R00965, EC 4.1.1.23). Catalysed by orotidine-5'-phosphate decarboxylase: pyrF (JI723_09925).

NAD biosynthesis, aspartate => quinolinate => NAD (module M00115, partly present)
1. L-Aspartate => Iminoaspartate. L-Aspartate + Oxygen <=> Iminoaspartate + Hydrogen peroxide (R00481, EC 1.4.3.16). Catalysed by L-aspartate oxidase: nadB (JI723_07120).
2. Iminoaspartate => Quinolinate. Quinolinate + 2 H2O + Orthophosphate <=> Iminoaspartate + Glycerone phosphate (R04292, EC 2.5.1.72). Catalysed by quinolinate synthase: nadA (JI723_15060).
3. Quinolinate => Nicotinate D-ribonucleotide. Nicotinate D-ribonucleotide + Diphosphate + CO2 <=> Quinolinate + 5-Phospho-alpha-D-ribose 1-diphosphate (R03348, EC 2.4.2.19). Catalysed by nicotinate-nucleotide pyrophosphorylase (carboxylating): nadC (JI723_06410).
4. Nicotinate D-ribonucleotide => Deamino-NAD+. ATP + Nicotinate D-ribonucleotide <=> Diphosphate + Deamino-NAD+ (R03005, EC 2.7.7.18). Catalysed by nicotinate-nucleotide adenylyltransferase: nadD (JI723_15415).
5. Deamino-NAD+ => NAD+. Reaction R00189 or R00257.

Further reactions
  Cob(II)yrinate a,c diamide => Adenosyl cobyrinate a,c diamide. 2 ATP + 2 Cob(II)yrinate a,c diamide + [Reduced NADPH---hemoprotein reductase] <=> 2 Triphosphate + 2 Adenosyl cobyrinate a,c diamide + [Oxidized NADPH---hemoprotein reductase] (R12184, EC 2.5.1.17). Catalysed by cob(I)alamin adenosyltransferase: cobO (JI723_09850).
  Coproporphyrin III => Fe-coproporphyrin III. Fe-coproporphyrin III + 2 H+ <=> Coproporphyrin III + Fe2+ (R11329, EC 4.99.1.9). Catalysed by protoporphyrin/coproporphyrin ferrochelatase: hemH.
  D-Fructose 6-phosphate => D-Mannose 6-phosphate. D-Mannose 6-phosphate <=> D-Fructose 6-phosphate (R00772, EC 5.3.1.8). Catalysed by mannose-6-phosphate isomerase: manA (JI723_10025).
  D-Glucose 1-phosphate => UDP-glucose. UTP + D-Glucose 1-phosphate <=> Diphosphate + UDP-glucose (R00289, EC 2.7.7.9). Catalysed by UTP--glucose-1-phosphate uridylyltransferase: galU (JI723_04290), galU (JI723_09685).
  Thiamin monophosphate => Thiamine. Thiamin monophosphate + H2O <=> Thiamine + Orthophosphate (R02135, EC 3.1.3.1). Catalysed by alkaline phosphatase: phoA.
  8-Amino-7-(carboxyamino)nonanoate => Dethiobiotin. 8-Amino-7-(carboxyamino)nonanoate + ATP <=> Dethiobiotin + ADP + Orthophosphate (R12934, EC 6.3.3.3). Catalysed by dethiobiotin synthetase: bioD.
  5,10-Methylenetetrahydrofolate <=> 5,10-Methenyltetrahydrofolate. 5,10-Methylenetetrahydrofolate + NADP+ <=> 5,10-Methenyltetrahydrofolate + NADPH (R01220, EC 1.5.1.5). Catalysed by methylenetetrahydrofolate dehydrogenase (NADP+) / methenyltetrahydrofolate cyclohydrolase: folD (JI723_05820).
  5,10-Methenyltetrahydrofolate <=> 10-Formyltetrahydrofolate. 5,10-Methenyltetrahydrofolate + H2O <=> 10-Formyltetrahydrofolate + H+ (R01655, EC 3.5.4.9). Catalysed by methylenetetrahydrofolate dehydrogenase (NADP+) / methenyltetrahydrofolate cyclohydrolase: folD.
  Chorismate => 4-Amino-4-deoxychorismate. Chorismate + L-Glutamine <=> 4-Amino-4-deoxychorismate + L-Glutamate (R01716, EC 2.6.1.85). Catalysed by para-aminobenzoate synthetase component I: pabB (JI723_09455).
  4-Amino-4-deoxychorismate => 4-Aminobenzoate. 4-Amino-4-deoxychorismate <=> 4-Aminobenzoate + Pyruvate (R05553, EC 4.1.3.38). Catalysed by 4-amino-4-deoxychorismate lyase: pabC (JI723_08805).
  Heme => Heme O. Heme + H2O + trans,trans-Farnesyl diphosphate <=> Heme O + Diphosphate (R07411, EC 2.5.1.141). Catalysed by heme o synthase: cyoE (JI723_03940).
  GTP => 7,8-Dihydroneopterin 3'-triphosphate. GTP + H2O <=> 7,8-Dihydroneopterin 3'-triphosphate + Formate (R00424, EC 3.5.4.16). Catalysed by GTP cyclohydrolase IA: folE.
  7,8-Dihydroneopterin 3'-triphosphate => 6-Pyruvoyltetrahydropterin. 7,8-Dihydroneopterin 3'-triphosphate <=> 6-Pyruvoyltetrahydropterin + Triphosphate (R04286, EC 4.2.3.12). Catalysed by 6-pyruvoyltetrahydropterin/6-carboxytetrahydropterin synthase: queD (JI723_04985).
  4-Methyl-5-(2-phosphooxyethyl)thiazole + 4-Amino-5-hydroxymethyl-2-methylpyrimidine diphosphate => Thiamin monophosphate. 4-Amino-5-hydroxymethyl-2-methylpyrimidine diphosphate + 4-Methyl-5-(2-phosphooxyethyl)thiazole <=> Diphosphate + Thiamin monophosphate (R03223, EC 2.5.1.3). Catalysed by thiamine-phosphate pyrophosphorylase: thiE.
  NAD+ => NADP+. ATP + NAD+ <=> ADP + NADP+ (R00104, EC 2.7.1.23). Catalysed by NAD+ kinase: nadK (JI723_07070).
  Dihydrofolate <=> Folate. Dihydrofolate + NAD+ <=> Folate + NADH + H+ (R02235, EC 1.5.1.3). Catalysed by dihydrofolate reductase: folA.
  Folate => Tetrahydrofolate. Tetrahydrofolate + 2 NAD+ <=> Folate + 2 NADH + 2 H+ (R00937, EC 1.5.1.3). Catalysed by dihydrofolate reductase: folA.
  Tetrahydrofolate <=> THF-L-glutamate. ATP + Tetrahydrofolate + L-Glutamate <=> ADP + Orthophosphate + THF-L-glutamate (R00942, EC 6.3.2.17). Catalysed by dihydrofolate synthase / folylpolyglutamate synthase: folC.
  Folate => Tetrahydrofolate. Tetrahydrofolate + 2 NADP+ <=> Folate + 2 NADPH + 2 H+ (R00940, EC 1.5.1.3). Catalysed by dihydrofolate reductase: folA.
  Dihydrofolate <=> Folate. Dihydrofolate + NADP+ <=> Folate + NADPH + H+ (R02236, EC 1.5.1.3). Catalysed by dihydrofolate reductase: folA.
  4-Amino-5-hydroxymethyl-2-methylpyrimidine => 4-Amino-2-methyl-5-(phosphooxymethyl)pyrimidine. ATP + 4-Amino-5-hydroxymethyl-2-methylpyrimidine <=> ADP + 4-Amino-2-methyl-5-(phosphooxymethyl)pyrimidine (R03471, EC 2.7.1.49). Catalysed by hydroxymethylpyrimidine/phosphomethylpyrimidine kinase: thiD.
  5-(2-Hydroxyethyl)-4-methylthiazole => 4-Methyl-5-(2-phosphooxyethyl)thiazole. ATP + 5-(2-Hydroxyethyl)-4-methylthiazole <=> ADP + 4-Methyl-5-(2-phosphooxyethyl)thiazole (R04448, EC 2.7.1.50). Catalysed by hydroxyethylthiazole kinase: thiM (JI723_19650).
  Enzyme N6-(dihydrolipoyl)lysine <=> Enzyme N6-(lipoyl)lysine. Enzyme N6-(dihydrolipoyl)lysine + NAD+ <=> Enzyme N6-(lipoyl)lysine + NADH + H+ (R07618, EC 1.8.1.4). Catalysed by dihydrolipoyl dehydrogenase: lpdA (JI723_06430).
  Pyridoxal <=> Pyridoxal phosphate. ATP + Pyridoxal <=> ADP + Pyridoxal phosphate (R00174, EC 2.7.1.35). Catalysed by pyridoxine kinase: pdxK (JI723_10905), pdxY (JI723_11580).
  L-Methionine => S-Adenosyl-L-methionine. Orthophosphate + Diphosphate + S-Adenosyl-L-methionine <=> ATP + L-Methionine + H2O (R00177, EC 2.5.1.6). Catalysed by S-adenosylmethionine synthetase: metK (JI723_06175).
  Nicotinamide => Nicotinate. Nicotinamide + H2O <=> Nicotinate + Ammonia (R01268, EC 3.5.1.19). Catalysed by nicotinamidase/pyrazinamidase: pncA (JI723_09625).
  Nicotinate => Nicotinate D-ribonucleotide. Nicotinate D-ribonucleotide + Diphosphate + ADP + Orthophosphate <=> Nicotinate + 5-Phospho-alpha-D-ribose 1-diphosphate + ATP + H2O + H+ (R01724, EC 6.3.4.21). Catalysed by nicotinate phosphoribosyltransferase: pncB (JI723_13625).
  Cob(I)alamin => Cobamide coenzyme. ATP + Cob(I)alamin <=> Triphosphate + Cobamide coenzyme (R01492, EC 2.5.1.17). Catalysed by cob(I)alamin adenosyltransferase: cobO.
  Pyridoxine <=> Pyridoxine phosphate. ATP + Pyridoxine <=> ADP + Pyridoxine phosphate (R01909, EC 2.7.1.35). Catalysed by pyridoxine kinase: pdxK, pdxY.
  Octanoic acid => [Lipoyl-carrier protein E2]-N6-octanoyl-L-lysine. ATP + Octanoic acid + Lipoyl-carrier protein E2 <=> [Lipoyl-carrier protein E2]-N6-octanoyl-L-lysine + AMP + Diphosphate (R12429, EC 6.3.1.20). Catalysed by lipoate---protein ligase: JI723_11810.
  7,8-Dihydrobiopterin => Tetrahydrobiopterin. Tetrahydrobiopterin + NADP+ <=> 7,8-Dihydrobiopterin + NADPH + H+ (R11765, EC 1.5.1.3). Catalysed by dihydrofolate reductase: folA.
  THF-polyglutamate <=> THF-polyglutamate. ATP + THF-polyglutamate(n) + L-Glutamate <=> ADP + Orthophosphate + THF-polyglutamate(n+1) (R04241, EC 6.3.2.17). Catalysed by dihydrofolate synthase / folylpolyglutamate synthase: folC.

Modules complete in this genome
  Riboflavin biosynthesis, plants and bacteria, GTP => riboflavin/FMN/FAD (M00125)
  Tetrahydrofolate biosynthesis, GTP => THF (M00126)
  Thiamine biosynthesis, prokaryotes, AIR (+ DXP/tyrosine) => TMP/TPP (M00127)
  Adenine ribonucleotide biosynthesis, IMP => ADP,ATP (M00049)
  Pyrimidine ribonucleotide biosynthesis, UMP => UDP/UTP,CDP/CTP (M00052)
  Menaquinone biosynthesis, chorismate (+ polyprenyl-PP) => menaquinol (M00116)
  Ubiquinone biosynthesis, prokaryotes, chorismate (+ polyprenyl-PP) => ubiquinol (M00117)
  Glutathione biosynthesis, glutamate => glutathione (M00118)
  Pantothenate biosynthesis, valine/L-aspartate => pantothenate (M00119)
  Coenzyme A biosynthesis, pantothenate => CoA (M00120)
  Heme biosynthesis, plants and bacteria, glutamate => heme (M00121)
  Biotin biosynthesis, pimeloyl-ACP/CoA => biotin (M00123)
  Pyridoxal phosphate biosynthesis, erythrose-4P => pyridoxal-P (M00124)
  Pimeloyl-ACP biosynthesis, BioC-BioH pathway, malonyl-ACP => pimeloyl-ACP (M00572)
  Lipoic acid biosynthesis, plants and bacteria, octanoyl-ACP => dihydrolipoyl-E2/H (M00881)
  Molybdenum cofactor biosynthesis, GTP => molybdenum cofactor (M00880)
